1490.0 (lanl/friendlyNets): Glycerophospholipid metabolism
Organism: Paraclostridium bifermentans
6 reactions and 6 genes.
The model file names no subsystems; reactions are grouped by the subsystem or pathway that their identifiers have in BiGG, VMH, KEGG or MetaCyc, so a group may be only a fragment of its pathway.

1. sn-Glycero-3-phosphocholine glycerophosphohydrolase, EC 3.1.4.2, 3.1.4.46
   Glycerophosphocholine + H2O => Choline + H+ + Glycerol-3-phosphate  (cytosol)
   Genes: WP_150886872.1

2. sn-Glycerol-3-phosphate:NADP+ 2-oxidoreductase, EC 1.1.1.94
   NADP + Glycerol-3-phosphate <=> Glycerone-phosphate + NADPH + H+  (cytosol)
   Genes: WP_150886974.1

3. sn-Glycerol-3-phosphate:NAD+ 2-oxidoreductase, EC 1.1.1.8, 1.1.1.94
   NAD + Glycerol-3-phosphate <=> NADH + H+ + Glycerone-phosphate  (cytosol)
   Genes: WP_150886974.1

4. CTP:sn-glycerol-3-phosphate cytidylyltransferase, EC 2.7.7.39
   CTP + Glycerol-3-phosphate => CDPglycerol + PPi  (cytosol)
   Genes: WP_150887096.1

5. sn-Glycero-3-phosphoethanolamine glycerophosphohydrolase, EC 3.1.4.2, 3.1.4.46
   H2O + Glycerophosphoethanolamine => H+ + Glycerol-3-phosphate + Aminoethanol  (cytosol)
   Genes: WP_150886872.1

6. ethanolamine ammonia-lyase (acetaldehyde-forming), EC 4.3.1.7
   Aminoethanol => Acetaldehyde + NH3  (cytosol)
   Genes: WP_150886077.1 or eutC [WP_021432401.1] or WP_021429282.1

Genes: WP_150886077.1, eutC, WP_021429282.1, WP_150886974.1, WP_150886872.1, WP_150887096.1